AGORA2 Streptococcus pneumoniae GA47179: Pyruvate metabolism
Organism: Streptococcus pneumoniae GA47179
15 reactions and 17 genes.

1. acetaldehyde dehydrogenase (acetylating), EC 1.2.1.10
   Acetaldehyde + CoA + NAD+ <-> Acetyl-CoA + H+ + NADH  (cytosol)
   Genes: CN31_RS12665

2. Acetyl-CoA:carbon-dioxide ligase (ADP-forming), EC 6.4.1.2
   Acetyl-CoA + Carboxybiotin-carboxyl-carrier protein -> Holocarboxylase (biotin covalent bound to Lys residue of apoC) + Malonyl-CoA  (cytosol)
   Genes: CN31_RS04955 and CN31_RS04960

3. phosphotransacetylase, EC 2.3.1.8
   Acetyl-CoA + phosphate <-> Acetyl phosphate + CoA  (cytosol)
   Genes: CN31_RS08005

4. acetate kinase, EC 2.7.2.1
   Acetate + ATP <-> Acetyl phosphate + ADP  (cytosol)
   Genes: CN31_RS12760

5. alcohol dehydrogenase (glycerol), EC 1.1.1.1
   D-Glyceraldehyde + H+ + NADH <-> Glycerol + NAD+  (cytosol)
   Genes: CN31_RS04375 or CN31_RS12665

6. Lactaldehyde Dehydrogenase, EC 1.2.1.22
   H2O + (S)-lactaldehyde + NAD+ -> 2 H+ + L-lactate + NADH  (cytosol)
   Genes: CN31_RS13440

7. L-Lactate dehydrogenase, irreversible
   2 Ferricytochrome c + L-lactate -> 2 Ferrocytochrome C + 2 H+ + Pyruvate  (cytosol)
   Genes: CN31_RS08465

8. pyruvate formate lyase, EC 2.3.1.54
   CoA + Pyruvate -> Acetyl-CoA + Formate  (cytosol)
   Genes: (CN31_RS04220 or CN31_RS05105) or (CN31_RS04190 or CN31_RS12355)

9. pyruvate oxidase, EC 1.2.3.3
   H+ + O2 + phosphate + Pyruvate -> Acetyl phosphate + CO2 + Hydrogen peroxide  (cytosol)
   Genes: CN31_RS06285

10. L-Lactate dehydrogenase (ubiquinone), EC 1.1.2.3
   L-lactate + Ubiquinone-8 -> Pyruvate + Ubiquinol-8  (cytosol)
   Genes: CN31_RS08465

11. L-Lactate dehydrogenase (menaquinone), EC 1.1.2.3
   L-lactate + Menaquinone 8 -> Menaquinol 8 + Pyruvate  (cytosol)
   Genes: CN31_RS08465

12. phosphoenolpyruvate carboxylase, reversible, EC 4.1.1.31
   H+ + Oxaloacetate + phosphate <-> CO2 + H2O + Phosphoenolpyruvate  (cytosol)
   Genes: CN31_RS07855

13. Dihydroxyacetone phosphotransferase, EC 2.7.1.121
   glycerone + Phosphoenolpyruvate -> Dihydroxyacetone phosphate + Pyruvate  (cytosol)
   Genes: CN31_RS08260 or CN31_RS08260

14. Hydroxyacylglutathione Hydrolase, EC 3.1.2.6
   H2O + (R)-S-lactoylglutathionate(1-) -> Reduced glutathione + H+ + D-lactate  (cytosol)
   Genes: CN31_RS10570

15. Lactoylglutathione Lyase, EC 4.4.1.5
   Reduced glutathione + methylglyoxal -> (R)-S-lactoylglutathionate(1-)  (cytosol)
   Genes: CN31_RS07355

Genes: CN31_RS12665, CN31_RS04955, CN31_RS04960, CN31_RS12760, CN31_RS04375, CN31_RS08260, CN31_RS10570, CN31_RS13440, CN31_RS07355, CN31_RS08465, CN31_RS04220, CN31_RS05105, CN31_RS04190, CN31_RS12355, CN31_RS07855, CN31_RS08005, CN31_RS06285